Organism: Mus musculus
Category: Metabolite Pathway / Metabolic
Propagated by homology from SMP0021822

Summary
A triglyceride (TG, triacylglycerol, TAG, or triacylglyceride) is an ester derived from glycerol and three fatty acids. Triglycerides are the main constituents of body fat in humans and other animals, as well as vegetable fat. They are also present in the blood to enable the bidirectional transference of adipose fat and blood glucose from the liver, and are a major component of human skin oils (Wikipedia). De novo biosynthesis of triglycerides is also known as the phosphatidic acid pathway, and it is mainly associated with the liver and adipose tissue. All membrane-localized enzymes are coloured dark green in the image. First, dihydroxyacetone phosphate (or glycerone phosphate) from glycolysis is used by the cytosolic enzyme glycerol-3-phosphate dehydrogenase [NAD(+)] to synthesize sn-glycerol 3-phosphate. Second, the mitochondrial outer membrane enzyme glycerol-3-phosphate acyltransferase esterifies an acyl-group to the sn-1 position of sn-glycerol 3-phosphate to form 1-acyl-sn-glycerol 3-phosphate (lysophosphatidic acid or LPA). The next three steps are localized to the endoplasmic reticulum membrane. The enzyme 1-acyl-sn-glycerol-3-phosphate acyltransferase converts LPA into phosphatidic acid (1,2-diacyl-sn-glycerol 3-phosphate) by esterifying an acyl-group to the sn-2 position of the glycerol backbone. Next, magnesium-dependent phosphatidate phosphatase catalyzes the conversion of phosphatidic acid into diacylglycerol. Last, the enzyme diacylglycerol O-acyltransferase synthesizes triacylglycerol from diacylglycerol and a fatty acyl-CoA.

Reactions and transport
1. NADH + Dihydroxyacetone phosphate + Hydrogen Ion => NAD + Glycerol 3-phosphate; catalysed by Glycerol-3-phosphate dehydrogenase [NAD(+)], cytoplasmic (Gpd1)
2. Glycerol 3-phosphate + cis-Vaccenoyl-CoA => Coenzyme A + LPA(18:1(11Z)/0:0); catalysed by Glycerol-3-phosphate acyltransferase 1, mitochondrial (Gpam)
3. Transport: LPA(18:1(11Z)/0:0) [Mitochondrial Outer Membrane] => LPA(18:1(11Z)/0:0) [Endoplasmic Reticulum Membrane]
4. LPA(18:1(11Z)/0:0) + cis-Vaccenoyl-CoA => Coenzyme A + PA(18:1(11Z)/18:1(11Z)); catalysed by 1-acyl-sn-glycerol-3-phosphate acyltransferase beta (Agpat2)
5. Water + PA(18:1(11Z)/18:1(11Z)) => Phosphate + DG(18:1(11Z)/18:1(11Z)/0:0); catalysed by Phosphatidate phosphatase LPIN1 (Lpin1)
6. Docosadienoyl-CoA + DG(18:1(11Z)/18:1(11Z)/0:0) => Coenzyme A + TG(18:1(11Z)/18:1(11Z)/22:2(13Z,16Z)); catalysed by Diacylglycerol O-acyltransferase 1 (Dgat1)

Linked pathways
Glycolysis via Dihydroxyacetone phosphate

Proteins
Diacylglycerol O-acyltransferase 1 (Dgat1, Q9Z2A7); Glycerol-3-phosphate acyltransferase 1, mitochondrial (Gpam, Q61586); Phosphatidate phosphatase LPIN1 (Lpin1, Q91ZP3); 1-acyl-sn-glycerol-3-phosphate acyltransferase beta (Agpat2, Q8K3K7); Glycerol-3-phosphate dehydrogenase [NAD(+)], cytoplasmic (Gpd1, P13707)

Metabolites
Coenzyme A; DG(18:1(11Z)/18:1(11Z)/0:0); Dihydroxyacetone phosphate; Docosadienoyl-CoA; Glycerol 3-phosphate; Hydrogen Ion; LPA(18:1(11Z)/0:0); NAD; NADH; PA(18:1(11Z)/18:1(11Z)); Phosphate; TG(18:1(11Z)/18:1(11Z)/22:2(13Z,16Z)); Water; cis-Vaccenoyl-CoA

References
PMID 8944226, PMID 3027100, PMID 3755721, PMID 3015943, PMID 11792863, PMID 11138012, PMID 16141072

Pathway: De Novo Triacylglycerol Biosynthesis TG(18:1(11Z)/18:1(11Z)/22:2(13Z,16Z)) (SMP0066113, PW067123)